Nucleotides in an organism or community that the file does not name
Subsystem of SRR9205911.asm1 (Gibbons-Lab/2021_microbiome_course_data), a genome-scale metabolic model of an organism or community that the file does not name. It holds 5 reactions and 2 genes.
The model file names no subsystems; reactions are grouped by the subsystem or pathway that their identifiers have in BiGG, VMH, KEGG or MetaCyc, so a group may be only a fragment of its pathway.

1. Adenylate kinase (d form) (ADKd)
   DAMP + DATP ⇌ 2 DADP  (cytosol)
   Genes: k141_57_351

2. 3'-Phospho-5'-adenylyl sulfate 3'-phosphohydrolase (BPNT2), EC 3.1.3.7
   H2O + 3'-Phosphoadenylyl sulfate → Adenosine 5'-phosphosulfate + Phosphate  (cytosol)
   Genes: k141_8_34

3. Adenylate kinase (CPK1)
   CMP + CTP ⇌ 2 CDP  (cytosol)
   Genes: k141_57_351

4. Adenylate kinase (CYTK2_1)
   CTP + DCMP ⇌ CDP + DCDP  (cytosol)
   Genes: k141_57_351

5. Sulfate adenylyltransferase (SADT), EC 2.7.7.4
   ATP + H+ + Sulfate → Adenosine 5'-phosphosulfate + Diphosphate  (cytosol)